MEint1363_SEED_model (joshamilton/Hamilton_acI_2017): Carotenoid biosynthesis
Organism: an organism or community that the file does not name
3 reactions and 1 gene.
The model file names no subsystems; reactions are grouped by the subsystem or pathway that their identifiers have in BiGG, VMH, KEGG or MetaCyc, so a group may be only a fragment of its pathway.

1. Geranylgeranyl-diphosphate:geranylgeranyl-diphosphate, EC 2.5.1.32
   2 Geranylgeranyl diphosphate → PPi + Prephytoene diphosphate  (cytosol_0)
   Genes: MEint1363_CDS_1596

2. prephytoene diphosphate:geranylgeranyl-diphosphate, EC 2.5.1.32
   Prephytoene diphosphate → Phytoene + PPi  (cytosol_0)
   Genes: MEint1363_CDS_1596

3. prephytoene diphosphate:geranylgeranyl-diphosphate, EC 2.5.1.32
   Prephytoene diphosphate → 15-cis-Phytoene + PPi  (cytosol_0)
   Genes: MEint1363_CDS_1596